De Novo Triacylglycerol Biosynthesis TG(15:0/18:3(9Z,12Z,15Z)/20:3(5Z,8Z,11Z)) (SMP0088949, PW089968)

Organism: Rattus norvegicus
Category: Metabolic

Description:
A triglyceride (TG, triacylglycerol, TAG, or triacylglyceride) is an ester derived from glycerol and three fatty acids. Triglycerides are the main constituents of body fat in humans and other animals, as well as vegetable fat. They are also present in the blood to enable the bidirectional transference of adipose fat and blood glucose from the liver, and are a major component of human skin oils (Wikipedia). De novo biosynthesis of triglycerides is also known as the phosphatidic acid pathway, and it is mainly associated with the liver and adipose tissue. All membrane-localized enzymes are coloured dark green in the image. First, dihydroxyacetone phosphate (or glycerone phosphate) from glycolysis is used by the cytosolic enzyme glycerol-3-phosphate dehydrogenase [NAD(+)] to synthesize sn-glycerol 3-phosphate. Second, the mitochondrial outer membrane enzyme glycerol-3-phosphate acyltransferase esterifies an acyl-group to the sn-1 position of sn-glycerol 3-phosphate to form 1-acyl-sn-glycerol 3-phosphate (lysophosphatidic acid or LPA). The next three steps are localized to the endoplasmic reticulum membrane. The enzyme 1-acyl-sn-glycerol-3-phosphate acyltransferase converts LPA into phosphatidic acid (1,2-diacyl-sn-glycerol 3-phosphate) by esterifying an acyl-group to the sn-2 position of the glycerol backbone. Next, magnesium-dependent phosphatidate phosphatase catalyzes the conversion of phosphatidic acid into diacylglycerol. Last, the enzyme diacylglycerol O-acyltransferase synthesizes triacylglycerol from diacylglycerol and a fatty acyl-CoA.

Reactions and transport:
1. NADH + Dihydroxyacetone phosphate + Hydrogen Ion => NAD + Glycerol 3-phosphate; catalyst: Glycerol-3-phosphate dehydrogenase [NAD(+)], cytoplasmic (Gpd1l)
2. Pentadecanoyl-CoA + Glycerol 3-phosphate => Coenzyme A + LPA(15:0/0:0); catalyst: Glycerol-3-phosphate acyltransferase 2, mitochondrial (Gpat2)
3. Transport: LPA(15:0/0:0) [Mitochondrial Outer Membrane] => LPA(15:0/0:0) [Endoplasmic Reticulum Membrane]
4. alpha-Linolenoyl-CoA + LPA(15:0/0:0) => Coenzyme A + PA(15:0/18:3(9Z,12Z,15Z)); catalyst: 1-acylglycerol-3-phosphate O-acyltransferase 1
5. Water + PA(15:0/18:3(9Z,12Z,15Z)) => DG(15:0/18:3(9Z,12Z,15Z)/0:0) + Phosphate; catalyst: Lipin 2
6. Meadoyl-CoA + DG(15:0/18:3(9Z,12Z,15Z)/0:0) => Coenzyme A + TG(15:0/18:3(9Z,12Z,15Z)/20:3(5Z,8Z,11Z)); catalyst: Diacylglycerol O-acyltransferase (Dgat1)

Linked pathways:
Glycolysis via Dihydroxyacetone phosphate

Proteins:
Glycerol-3-phosphate dehydrogenase [NAD(+)] (Gpd1l, D3ZAP9); Glycerol-3-phosphate acyltransferase 2, mitochondrial (Gpat2, D3ZI76); 1-acylglycerol-3-phosphate O-acyltransferase 1; Lipin 2; Diacylglycerol O-acyltransferase 1 (Dgat1, Q9ERM3)

Metabolites:
Coenzyme A; DG(15:0/18:3(9Z,12Z,15Z)/0:0); Dihydroxyacetone phosphate; Glycerol 3-phosphate; Hydrogen Ion; LPA(15:0/0:0); Meadoyl-CoA; NAD; NADH; PA(15:0/18:3(9Z,12Z,15Z)); Pentadecanoyl-CoA; Phosphate; TG(15:0/18:3(9Z,12Z,15Z)/20:3(5Z,8Z,11Z)); Water; alpha-Linolenoyl-CoA